One subsystem of 1283.980 (emmamglass/PATHGENN), a genome-scale metabolic model of Staphylococcus haemolyticus: 26 reactions and 33 genes.
The model file names no subsystems; reactions are grouped by the subsystem or pathway that their identifiers have in BiGG, VMH, KEGG or MetaCyc, so a group may be only a fragment of its pathway.
Identifiers like sha:SH0972 are KEGG genes, often of other species, which seem to stand in for this genome's matching genes.

1. L-Serine Ammonia-Lyase, EC 4.2.1.13, 4.3.1.17, 4.3.1.19
   L-Serine → Pyruvate + NH3  (cytosol)
   Genes: sha:SH0972 or sha:SH0539 or sha:SH0538

2. Serine--Pyruvate Aminotransferase, EC 2.6.1.51
   Pyruvate + L-Serine ⇌ L-Alanine + Hydroxypyruvate  (cytosol)
   Genes: mko:MKLM6_1746

3. D-Glycerate Dehydrogenase, EC 1.1.1.26, 1.1.1.29, 1.1.1.81
   Glycerate + NAD ⇌ Hydroxypyruvate + NADH + H+  (cytosol)
   Genes: sha:SH2023 or sha:SH0752

4. Serine--Glyoxylate Aminotransferase, EC 2.6.1.45
   Glyoxalate + L-Serine ⇌ Glycine + Hydroxypyruvate  (cytosol)
   Genes: mko:MKLM6_1746

5. Acetyl-Coa:Glycine C-Acetyltransferase, EC 2.3.1.29
   Glycine + Acetyl-CoA ⇌ L-2-Amino-acetoacetate + CoA  (cytosol)
   Genes: sha:SH2457

6. L-Threonine:NAD+ oxidoreductase, EC 1.1.1.103
   NAD + L-Threonine ⇌ NADH + H+ + L-2-Amino-acetoacetate  (cytosol)
   Genes: spib:G8759_17270

7. 5,10-Methylenetetrahydrofolate:glycine hydroxymethyltransferase, EC 2.1.2.1
   L-Serine + Tetrahydrofolate ⇌ H2O + Glycine + 5-10-Methylenetetrahydrofolate  (cytosol)
   Genes: sha:SH0922

8. Glycine-Cleavage Complex (Lipoylprotein), Mitochondrial, EC 1.4.4.2
   Glycine + H+ + Lipoylprotein ⇌ CO2 + S-Aminomethyldihydrolipoylprotein  (cytosol)
   Genes: sha:SH1381 or shh:ShL2_01264

9. S-Aminomethyldihydrolipoylprotein:(6S)-Tetrahydrofolate Aminomethyltransferase (Ammonia-Forming), EC 2.1.2.10
   S-Aminomethyldihydrolipoylprotein + Tetrahydrofolate ⇌ Dihydrolipolprotein + NH3 + 5-10-Methylenetetrahydrofolate  (cytosol)
   Genes: sha:SH1379

10. dihydrolipoylprotein:NAD+ oxidoreductase, EC 1.8.1.4
   NAD + Dihydrolipolprotein ⇌ Lipoylprotein + NADH + H+  (cytosol)
   Genes: sha:SH1856 or shh:ShL2_00146 or sha:SH1397 or sha:SH0227

11. Glycine Transaminase, EC 2.6.1.4, 2.6.1.44
   L-Glutamate + Glyoxalate ⇌ 2-Oxoglutarate + Glycine  (cytosol)
   Genes: mko:MKLM6_1746

12. Rxn0-5234.M.Chlamyexp.L-Allo-Threonine, EC 4.1.2.48, 4.1.2.49, 4.1.2.5
   L-Allothreonine ⇌ Glycine + Acetaldehyde  (cytosol)
   Genes: sha:SH1592

13. Threonine Aldolase, EC 4.1.2.5
   L-Threonine ⇌ Glycine + Acetaldehyde  (cytosol)
   Genes: sha:SH1592

14. Phosphoglycerate Dehydrogenase, EC 1.1.1.95
   3-Phosphoglycerate + NAD ⇌ 3-Phosphonooxypyruvate + NADH + H+  (cytosol)
   Genes: sha:SH1200 or dtu:Dtur_1775

15. Aspartate Kinase, EC 2.7.2.4
   ATP + L-Aspartate ⇌ 4-Phospho-L-aspartate + ADP  (cytosol)
   Genes: shh:ShL2_01398 or sha:SH1580

16. Aspartate-Semialdehyde Dehydrogenase, EC 1.2.1.11
   NADPH + H+ + 4-Phospho-L-aspartate ⇌ NADP + Phosphate + L-Aspartate4-semialdehyde  (cytosol)
   Genes: sha:SH1517 or kci:CKCE_0405

17. Homoserine Dehydrogenase, EC 1.1.1.3
   NAD + L-Homoserine ⇌ L-Aspartate4-semialdehyde + NADH + H+  (cytosol)
   Genes: sha:SH1579

18. Homoserine Dehydrogenase, EC 1.1.1.3
   NADP + L-Homoserine ⇌ NADPH + H+ + L-Aspartate4-semialdehyde  (cytosol)
   Genes: sha:SH1579

19. R09800, EC 3.5.4.44
   Ectoine + H2O ⇌ (2S)-2-acetamido-4-aminobutanoate  (cytosol)
   Genes: rad:CO657_24830 or bfd:NCTC4823_03387 or bco:Bcell_3360

20. Tryptophan Synthase, EC 4.2.1.20
   L-Serine + Indoleglycerol phosphate ⇌ H2O + L-Tryptophan + Glyceraldehyde3-phosphate  (cytosol)
   Genes: sha:SH1536 or sha:SH1537

21. Betaine-Aldehyde Dehydrogenase, EC 1.2.1.8
   Betaine aldehyde + H2O + NAD ⇌ BET + NADH + 2 H+  (cytosol)
   Genes: shh:ShL2_00334

22. P-Cumic Alcohol:Nadp+ Oxidoreductase, EC 1.2.1.8
   H2O + NADP + Betaine aldehyde ⇌ NADPH + 2 H+ + BET  (cytosol)
   Genes: shh:ShL2_00334

23. Cystathionine gamma-lyase, EC 4.4.1.1
   H2O + Cystathionine → NH3 + L-Cysteine + 2-Oxobutyrate  (cytosol)
   Genes: sha:SH2548

24. ATP:L-homoserine O-phosphotransferase, EC 2.7.1.39
   ATP + L-Homoserine → ADP + H+ + O-Phospho-L-homoserine  (cytosol)
   Genes: sha:SH1577

25. O-Phospho-L-homoserine phospho-lyase (adding water), EC 4.2.3.1, 4.2.99.2
   O-Phospho-L-homoserine + H2O → Phosphate + L-Threonine  (cytosol)
   Genes: shh:ShL2_01455

26. L-serine dehydratase, EC 4.3.1.19
   L-Threonine → NH3 + 2-Oxobutyrate  (cytosol)
   Genes: sha:SH0972

Subsystem: Glycine, serine and threonine metabolism